Photorespiration/Glyoxylate Degredation in Synechocystis sp. PCC 6803
Subsystem of Published model iJN678, a genome-scale metabolic model of Synechocystis sp. PCC 6803. It holds 1 reaction and 1 gene.
The model file names no subsystems; reactions are grouped by the subsystem or pathway that their identifiers have in BiGG, VMH, KEGG or MetaCyc, so a group may be only a fragment of its pathway.

reaction | equation | compartment | EC | gene rule | PMID
OXADC: oxalate decarboxylase | H+ + Oxalate => CO2 + Formate | cytosplasm | 4.1.1.2 | sll1358 | -